Organism: Mus musculus
Category: Metabolite Pathway / Metabolic
Propagated by homology from PW027104

Description
A triglyceride (TG, triacylglycerol, TAG, or triacylglyceride) is an ester derived from glycerol and three fatty acids. Triglycerides are the main constituents of body fat in humans and other animals, as well as vegetable fat. They are also present in the blood to enable the bidirectional transference of adipose fat and blood glucose from the liver, and are a major component of human skin oils. (Wikipedia) De novo biosynthesis of triglycerides is also known as the phosphatidic acid pathway, and it is mainly associated with the liver and adipose tissue. All membrane-localized enzymes are coloured dark green in the image. First, dihydroxyacetone phosphate (or glycerone phosphate) from glycolysis is used by the cytosolic enzyme glycerol-3-phosphate dehydrogenase [NAD(+)] to synthesize sn-glycerol 3-phosphate. Second, the mitochondrial outer membrane enzyme glycerol-3-phosphate acyltransferase esterifies an acyl-group to the sn-1 position of sn-glycerol 3-phosphate to form 1-acyl-sn-glycerol 3-phosphate (lysophosphatidic acid or LPA). The next three steps are localized to the endoplasmic reticulum membrane. The enzyme 1-acyl-sn-glycerol-3-phosphate acyltransferase converts LPA into phosphatidic acid (1,2-diacyl-sn-glycerol 3-phosphate) by esterifying an acyl-group to the sn-2 position of the glycerol backbone. Next, magnesium-dependent phosphatidate phosphatase catalyzes the conversion of phosphatidic acid into diacylglycerol. Last, the enzyme diacylglycerol O-acyltransferase synthesizes triacylglycerol from diacylglycerol and a fatty acyl-CoA.

Reactions among these elements
1. Dihydroxyacetone phosphate + NADH => Glycerol 3-phosphate + NAD; catalyst: Glycerol-3-phosphate dehydrogenase [NAD(+)], cytoplasmic (Gpd1)
2. Eicosanoyl-CoA + Glycerol 3-phosphate => Coenzyme A + LysoPA(20:0/0:0); catalyst: Glycerol-3-phosphate acyltransferase (Gpam)
3. LysoPA(20:0/0:0) + Nonadecanoyl-CoA => Coenzyme A + PA(20:0/19:0); catalyst: 1-Acyl-sn-glycerol-3-phosphate acyltransferase (Agpat2)
4. PA(20:0/19:0) + Water => DG(20:0/19:0/0:0) + Phosphate; catalyst: Phosphatidate phosphatase (Lpin1)

Proteins
Glycerol-3-phosphate dehydrogenase [NAD(+)], cytoplasmic (Gpd1, P13707); Glycerol-3-phosphate dehydrogenase [NAD(+)], cytoplasmic (Gpd1, Q5DTS5); Glycerol-3-phosphate acyltransferase; 1-acyl-sn-glycerol-3-phosphate acyltransferase

Genes in the diagram
Gpam, Agpat1, Lpin1, Dgat1

Metabolites
Coenzyme A; DG(20:0/19:0/0:0); Dihydroxyacetone phosphate; Eicosanoyl-CoA; Glycerol 3-phosphate; Hydrogen Ion; LysoPA(20:0/0:0); NAD; NADH; Nonadecanoyl-CoA; PA(20:0/19:0); Phosphate; TG(20:0/19:0/16:0); Water

References
PMID 3027100, PMID 3755721, PMID 3015943, PMID 1721057, PMID 16682971, PMID 16141072, PMID 9299423, PMID 14656967, PMID 15367102, PMID 11792863, PMID 11138012, PMID 9789033

Pathway: De Novo Triacylglycerol Biosynthesis TG(20:0/19:0/16:0) (SMP0139100, PW140768)